One subsystem of AGORA2 Streptococcus infantis SK970, a genome-scale metabolic model of Streptococcus infantis SK970, version 2.01: 5 reactions and 3 genes.

reaction | equation | compartment | EC | gene rule | PMID
Chloramphenicol Microbiota nitroreduction | Chloramphenicol + H+ + NADPH <=> H2O + NADP+ + Nitrosochloramphenicol | cytosol | - | 1035189.4.1086.peg | -
Clonazepam Microbiota nitroreduction | Clonazepam + 3 H+ + 3 NADPH <=> 7-Aminoclonazepam + 2 H2O + 3 NADP+ | cytosol | - | 1035189.4.1086.peg | -
Cytidine Deaminase (Gemcitabine) | Gemcitabine + H2O + H+ => 2,2-Difluorodeoxyuridine + Ammonium | cytosol | - | 1035189.4.888.peg | -
B-Galactosidase (Lactulose), Extracellular | H2O + Lactulose => D-Fructose + D-Galactose | extracellular space | - | 1035189.4.1029_8.peg | -
Nitrazepam Microbiota nitroreduction | 3 H+ + 3 NADPH + Nitrazepam, Benzalin, Neozepam <=> 7-Amino Nitrozepam + 2 H2O + 3 NADP+ | cytosol | - | 1035189.4.1086.peg | -

Subsystem: Drug metabolism